Arginine and proline metabolism in Enterococcus durans
Subsystem of 53345.74 (emmamglass/PATHGENN), a genome-scale metabolic model of Enterococcus durans. It holds 19 reactions and 23 genes.
The model file names no subsystems; reactions are grouped by the subsystem or pathway that their identifiers have in BiGG, VMH, KEGG or MetaCyc, so a group may be only a fragment of its pathway.
Gene identifiers with a prefix, such as lagg:B0E33_10030, appear to be sequence matches in KEGG and can belong to other species.

reaction | equation | compartment | EC | gene rule | PMID
rxn38142_c: 4-Guanidinobutanamide amidohydrolase | 4-Guanidinobutanamide + H2O → 4-Guanidinobutanoate + NH3 | cytosol | 3.5.1.4 | lagg:B0E33_10030 or edu:LIU_08355 | -
rxn03426_c: D-Aspartate:2-oxoglutarate aminotransferase | D-Aspartate + 4-Hydroxy-2-oxoglutarate ⇌ 4-Hydroxy-L-glutamate + Oxaloacetate | cytosol | 2.6.1.21 | edu:LIU_07270 | -
rxn00855_c: Acetyl-Coa:Putrescine N-Acetyltransferase | Putrescine + Acetyl-CoA → N-Acetylputrescine + CoA + H+ | cytosol | 2.3.1.57 | bae:BATR1942_06780 or prn:BW723_16710 or hba:Hbal_2022 | -
rxn01374_c: Creatinine amidohydrolase | Creatinine + H2O ⇌ Creatine | cytosol | 3.5.2.10 | crs:FQB35_12790 | -
rxn28051_c: Carbamoyl-phosphate:L-ornithine carbamoyltransferase | Ornithine + Carbamoylphosphate → Phosphate + H+ + Citrulline | cytosol | 2.1.3.3 | edu:LIU_09830 or stq:Spith_0607 or csci:HDCHBGLK_00892 | -
rxn00471_c: L-Ornithine Ammonia-Lyase (Cyclizing; L-Proline-Forming) | Ornithine → L-Proline + NH3 | cytosol | 4.3.1.12 | car:cauri_1343 | -
rxn38909_c: 1-pyrroline-5-carboxylate reductase | NADP + L-Proline ⇌ 1-Pyrroline-5-carboxylate + NADPH + 2 H+ | cytosol | 1.5.1.2 | edu:LIU_02110 | -
rxn38910_c: 1-pyrroline-5-carboxylate reductase | NAD + L-Proline ⇌ NADH + 2 H+ + 1-Pyrroline-5-carboxylate | cytosol | 1.5.1.2 | edu:LIU_02110 | -
rxn00933_c: Proline Racemase | L-Proline → D-Proline | cytosol | 5.1.1.4 | apra:G3A50_21160 | -
rxn02090_c: Creatinine iminohydrolase | H2O + H+ + Creatinine ⇌ N-Methylhydantoin + NH3 | cytosol | 3.5.4.1, 3.5.4.21 | sfa:Sfla_2548 | -
rxn02281_c: N-Methylimidazolidine-2,4-dione amidohydrolase (ATP-hydrolysing) | N-Methylhydantoin + 2 H2O + ATP → N-Carbamoylsarcosine + ADP + Phosphate + 2 H+ | cytosol | 3.5.2.14 | edu:LIU_00120 | -
rxn30397_c: HPROa | trans-4-Hydroxy-L-proline + NAD ⇌ 3-Hydroxy-L-1-pyrroline-5-carboxylate + NADH + 2 H+ | cytosol | 1.5.1.2 | edu:LIU_02110 | -
rxn30398_c: L-hydroxyproline dehydrogenase (NADP) | NADP + trans-4-Hydroxy-L-proline ⇌ NADPH + 2 H+ + 3-Hydroxy-L-1-pyrroline-5-carboxylate | cytosol | 1.5.1.2 | edu:LIU_02110 | -
rxn00002_c: Urea-1-carboxylate amidohydrolase | Allophanate + H2O + 3 H+ → 2 CO2 + 2 NH3 | cytosol | 3.5.1.54 | ndp:E2C04_14660 | -
rxn32253_c: L-erythro-4-Hydroxyglutamate:2-oxoglutarate aminotransferase | (2S,4R)-2-amino-4-hydroxypentanedioate + 2-Oxoglutarate ⇌ (2R)-2-hydroxy-4-oxopentanedioate + L-Glutamate | cytosol | 2.6.1.1, 2.6.1.23 | pfu:PF0522 | -
rxn33610_c: Amino-Acid N-Acetyltransferase | Acetyl-CoA + L-Glutamate → N-Acetyl-L-glutamate + CoA + H+ | cytosol | 2.3.1.1 | rpj:N234_01175 or tco:Theco_0907 or ppsc:EHS13_18410 | -
rxn38123_c: ATP-L-glutamate 5-phosphotransferase | ATP + L-Glutamate ⇌ ADP + L-Glutamyl 5-phosphate | cytosol | 2.7.2.11 | edu:LIU_01995 | -
rxn34567_c: Glutamate-5-Semialdehyde Dehydrogenase, Glyoxysome | L-Glutamyl 5-phosphate + NADPH + H+ → L-Glutamate5-semialdehyde + NADP + Phosphate | cytosol | 1.2.1.41 | ehr:EHR_05450 | -
rxn33448_c: ARGININE-DEIMINASE-RXN | H2O + L-Arginine → NH3 + Citrulline | cytosol | 3.5.3.6 | edu:LIU_09835 | -

Genes: lagg:B0E33_10030, edu:LIU_08355, edu:LIU_07270, bae:BATR1942_06780, prn:BW723_16710, hba:Hbal_2022, crs:FQB35_12790, ehr:EHR_05450, edu:LIU_09830, stq:Spith_0607, csci:HDCHBGLK_00892, rpj:N234_01175, tco:Theco_0907, ppsc:EHS13_18410, car:cauri_1343, edu:LIU_00120, sfa:Sfla_2548, edu:LIU_02110, ndp:E2C04_14660, pfu:PF0522, apra:G3A50_21160, edu:LIU_09835, edu:LIU_01995